Purine catabolism in Clostridium butyricum 60E 3
Subsystem of AGORA2 Clostridium butyricum 60E 3, a genome-scale metabolic model of Clostridium butyricum 60E 3, version 2.01. It holds 16 reactions and 28 genes.

reaction | equation | compartment | EC | gene rule | PMID
5aizc decarboxylase | 5-amino-1-(5-phospho-D-ribosyl)imidazole-4-carboxylate + H+ -> 5-amino-1-(5-phospho-D-ribosyl)imidazole + CO2 | cytosol | 4.1.1.21 | (HMPREF1084_RS02335 and unknown gene) or HMPREF1084_RS02335 | -
5-Hydroxyisourate amidohydrolase | 5-Hydroxyisourate + H2O <-> 5-Hydroxy-2-oxo-4-ureido-2,5-dihydro-1H-imidazole-5-carboxylate + H+ | cytosol | - | FF104_RS04815 or HMPREF1084_RS02050 | -
Adenosine Deaminase | Adenosine + H2O + H+ -> Inosine + Ammonium | cytosol | 3.5.4.4 | WP_002581477.1 or HMPREF1084_RS12020 | -
Purine-Nucleoside Phosphorylase (Inosine) | Inosine + phosphate <-> Hypoxanthine + alpha-D-Ribose 1-phosphate | cytosol | 2.4.2.1, 2.4.2.15 | (HMPREF1084_RS09925 or HMPREF1084_RS10365 or HMPREF1084_RS09890) or (WP_002581140.1 or deoD or FF104_RS13210 or FF104_RS04680) | -
Purine-Nucleoside Phosphorylase (Deoxyinosine) | Deoxyinosine + phosphate <-> 2-Deoxy-D-ribose 1-phosphate + Hypoxanthine | cytosol | 2.4.2.1, 2.4.2.4 | (HMPREF1084_RS10365 or HMPREF1084_RS09925 or HMPREF1084_RS09890) or (WP_002581140.1 or deoD or FF104_RS13210 or FF104_RS04680) | -
Purine-Nucleoside Phosphorylase (Deoxyadenosine) | 2-deoxyadenosine + phosphate <-> 2-Deoxy-D-ribose 1-phosphate + Adenine | cytosol | 2.4.2.1 | (HMPREF1084_RS09890 or HMPREF1084_RS10365 or HMPREF1084_RS09925) or (deoD or FF104_RS13210 or FF104_RS04680 or WP_002581140.1) | -
Purine-Nucleoside Phosphorylase (Deoxyguanosine) | Deoxyguanosine + phosphate <-> 2-Deoxy-D-ribose 1-phosphate + Guanine | cytosol | 2.4.2.1, 2.4.2.4 | (HMPREF1084_RS09890 or HMPREF1084_RS10365 or HMPREF1084_RS09925) or (WP_002581140.1 or FF104_RS04680 or deoD or FF104_RS13210) | -
Guanine Deaminase | Guanine + H2O + H+ -> Ammonium + Xanthine | cytosol | 3.5.4.3 | (HMPREF1084_RS11200 or WP_002581304.1) or (HMPREF1084_RS12020 or WP_002581477.1) | -
xanthine phosphoribosyltransferase | 5-Phospho-alpha-D-ribose 1-diphosphate + Xanthine -> Diphosphate + Xanthosine 5-phosphate | cytosol | 2.4.2.22, 2.4.2.8 | (HMPREF1084_RS01575 or HMPREF1084_RS19740) or (FF104_RS09095 or HMPREF1084_RS05755) | -
Xanthine:NAD+ Oxidoreductase | H2O + NAD+ + Xanthine -> H+ + NADH + Urate | cytosol | 1.17.1.4 | HMPREF1084_RS11250 and (HMPREF1084_RS11240 or HMPREF1084_RS11255) and HMPREF1084_RS11245 | -
Urate-3-ribonucleoside:orthophosphate D-ribosyltransferase | phosphate + Urate-3-ribonucleoside <-> alpha-D-Ribose 1-phosphate + Urate | cytosol | - | HMPREF1084_RS10580 or FF104_RS14010 | -
Purine nucleoside:orthophosphate ribosyltransferase | Nebularine + phosphate <-> Purine + alpha-D-Ribose 1-phosphate | cytosol | - | FF104_RS04680 or FF104_RS13210 or deoD or WP_002581140.1 | -
Purine-Nucleoside Phosphorylase (Guanosine) | Guanosine + phosphate <-> Guanine + alpha-D-Ribose 1-phosphate | cytosol | 2.4.2.1, 2.4.2.15 | (HMPREF1084_RS09890 or HMPREF1084_RS10365 or HMPREF1084_RS09925) or (FF104_RS13210 or deoD or FF104_RS04680 or WP_002581140.1) | -
adenosine hydrolase | Adenosine + H2O -> Adenine + D-ribose | cytosol | 3.2.2.8 | HMPREF1084_RS04660 | -
allantoinase | Allantoin + H2O -> allantoate + H+ | cytosol | 3.5.2.5 | HMPREF1084_RS11925 or WP_002581456.1 | -
5-Nucleotidase (IMP) | H2O + IMP -> Inosine + phosphate | cytosol | 3.1.3.5, 3.1.3.99 | HMPREF1084_RS04525 | -